EMBL GEMs Clostridium disporicum 2789STDY5834856: Transport, Outer Membrane
Organism: Clostridium disporicum 2789STDY5834856
7 reactions and 2 genes.
The model file names no subsystems; reactions are grouped by the subsystem or pathway that their identifiers have in BiGG, VMH, KEGG or MetaCyc, so a group may be only a fragment of its pathway.

1. 4-hydroxybenzaldehyde transport via diffusion (extracellular to periplasm)
   4-Hydroxybenzaldehyde [extracellular space] <=> 4-Hydroxybenzaldehyde [periplasm]

2. 4-Hydroxybenzoate transport (extracellular)
   4-Hydroxybenzoate [extracellular space] <=> 4-Hydroxybenzoate [periplasm]

3. Benzaldehyde transport via diffusion (Extra-organism to periplasm)
   Benzaldehyde [periplasm] <=> Benzaldehyde [extracellular space]

4. Guanine transport via diffusion (extracellular to periplasm)
   Guanine [extracellular space] <=> Guanine [periplasm]

5. 4-hydroxyphenylacetate transport via diffusion (extracellular to periplasm)
   4-Hydroxyphenylacetate [extracellular space] <=> 4-Hydroxyphenylacetate [periplasm]
   Genes: WP_055266443.1 or WP_055266850.1

6. MaltoseMaltotriose transport via diffusion (extracellular to periplasm) irreversible
   Maltose [extracellular space] => Maltose [periplasm]

7. Nitrogen exchange, diffusion (extra-organism to periplasm)
   Nitrogen [extracellular space] <=> Nitrogen [periplasm]